# Cardiolipin Biosynthesis CL(15:0/a-15:0/16:0/22:0) (SMP0300348)

Organism: Mus musculus
Category: Metabolite Pathway / Metabolic

## Description
Cardiolipin (CL) is an important component of the inner mitochondrial membrane where it constitutes about 20% of the total lipid composition. It is essential for the optimal function of numerous enzymes that are involved in mitochondrial energy metabolism (Wikipedia). Cardiolipin biosynthesis occurs mainly in the mitochondria, but there also exists an alternative synthesis route for CDP-diacylglycerol that takes place in the endoplasmic reticulum. This second route may supplement this pathway. All membrane-localized enzymes are coloured dark green in the image. First, dihydroxyacetone phosphate (or glycerone phosphate) from glycolysis is used by the cytosolic enzyme glycerol-3-phosphate dehydrogenase [NAD(+)] to synthesize sn-glycerol 3-phosphate. Second, the mitochondrial outer membrane enzyme glycerol-3-phosphate acyltransferase esterifies an acyl-group to the sn-1 position of sn-glycerol 3-phosphate to form 1-acyl-sn-glycerol 3-phosphate (lysophosphatidic acid or LPA). Third, the enzyme 1-acyl-sn-glycerol-3-phosphate acyltransferase converts LPA into phosphatidic acid (PA or 1,2-diacyl-sn-glycerol 3-phosphate) by esterifying an acyl-group to the sn-2 position of the glycerol backbone. PA is then transferred to the inner mitochondrial membrane to continue cardiolipin synthesis. Fourth, magnesium-dependent phosphatidate cytidylyltransferase catalyzes the conversion of PA into CDP-diacylglycerol. Fifth, CDP-diacylglycerol--glycerol-3-phosphate 3-phosphatidyltransferase synthesizes phosphatidylglycerophosphate (PGP). Sixth, phosphatidylglycerophosphatase and protein-tyrosine phosphatase dephosphorylates PGP to form phosphatidylglycerol (PG). Last, cardiolipin synthase catalyzes the synthesis of cardiolipin by transferring a phosphatidyl group from a second CDP-diacylglycerol to PG. It requires a divalent metal cation cofactor.

## References
PMID 3027100, PMID 3755721, PMID 3015943, PMID 1721057, PMID 16682971, PMID 16141072